A KEGG organism pathway
Organism: Limosilactobacillus reuteri subsp. reuteri JCM 1112 (Prokaryotes > Bacteria > Bacilli > Limosilactobacillus)
Derived from the reference map by orthology, which does not show that the pathway is active here.

[Genes]
  LAR_0295: preprotein translocase subunit SecE [K03073]
  LAR_1374: preprotein translocase SecY subunit [K03076]
  LAR_0516: preprotein translocase [K03210]
  LAR_1818: cell division protein [K03217]
  LAR_1156: conserved hypothetical protein [K03217]
  LAR_0354: preprotein translocase SecA subunit [K03070; EC 7.4.2.8]
  LAR_1090: signal recognition particle receptor [K03110]
  LAR_1088: signal recognition particle protein [K03106; EC 3.6.5.4]

Name of this pathway: Bacterial secretion system - Limosilactobacillus reuteri subsp. reuteri JCM 1112
KEGG pathway lrf03070
Class: Environmental Information Processing > Membrane transport
